GCA_002925905.1 (dienerlab/2026_strain_course): myo-inositol degradation I
Organism: an organism or community that the file does not name
9 reactions and 18 genes.

- NAD + L-Inositol <-> H+ + NADH + 2-Inosose in the cytosol. myo-Inositol:NAD+ 2-oxidoreductase (EC 1.1.1.18), encoded by PRDB01000001_1_765 or PRDB01000002_1_540 or PRDB01000010_1_206.
- 2-Inosose -> H2O + DKDI in the cytosol. 2,4,6/3,5-Pentahydroxycyclohexanone hydro-lyase (EC 4.2.1.44), encoded by PRDB01000001_1_767.
- H2O + DKDI -> H+ + 5-Deoxy glucuronic acid in the cytosol. 3D-(3,5/4)-Trihydroxycyclohexane-1,2-dione acylhydrolase (decyclizing) (EC 3.7.1.22), encoded by PRDB01000001_1_764.
- 5-Deoxy glucuronic acid <-> DKH in the cytosol. 5-Deoxy-glucuranate isomerase (EC 5.3.1.30), encoded by PRDB01000001_1_761.
- ATP + 5-Dehydro-2-deoxy-D-gluconate -> H+ + ADP + DKHP in the cytosol. ATP:5-dehydro-2-deoxy-D-gluconate 6-phosphotransferase (EC 2.7.1.92), encoded by PRDB01000001_1_763.
- DKHP <-> 3-Oxopropanoate + Glycerone-phosphate in the cytosol. 2-Deoxy-5-keto-D-gluconic acid 6-phosphate Dihydroxyacetone phosphate-lyase (EC 4.1.2.29), encoded by PRDB01000001_1_763 or PRDB01000004_1_194.
- NAD + CoA + 3-Oxopropanoate -> CO2 + NADH + Acetyl-CoA in the cytosol. 3-Oxopropanoate:NAD+ oxidoreductase (decarboxylating, CoA-acetylating) (EC 1.2.1.18), encoded by PRDB01000001_1_1227 or PRDB01000001_1_718 or PRDB01000001_1_760 or PRDB01000001_1_880 or PRDB01000002_1_49 or PRDB01000002_1_536 or PRDB01000005_1_69 or PRDB01000006_1_224 or PRDB01000008_1_181 or PRDB01000011_1_191.
- NADP + CoA + 3-Oxopropanoate -> CO2 + NADPH + Acetyl-CoA in the cytosol. 3-Oxopropanoate:NADP+ oxidoreductase (decarboxylating, CoA-acetylating) (EC 1.2.1.18), encoded by PRDB01000001_1_1227 or PRDB01000001_1_718 or PRDB01000001_1_760 or PRDB01000001_1_880 or PRDB01000002_1_49 or PRDB01000002_1_536 or PRDB01000005_1_69 or PRDB01000006_1_224 or PRDB01000008_1_181 or PRDB01000011_1_191.
- NADP + CoA + 3-Oxopropanoate <-> H+ + NADPH + Malonyl-CoA in the cytosol. 3-oxopropanoate:NADP+ oxidoreductase (CoA-malonylating) (EC 1.2.1.18), encoded by PRDB01000001_1_1227 or PRDB01000001_1_718 or PRDB01000001_1_760 or PRDB01000001_1_880 or PRDB01000002_1_49 or PRDB01000002_1_536 or PRDB01000005_1_69 or PRDB01000006_1_224 or PRDB01000008_1_181 or PRDB01000011_1_191.

Genes: PRDB01000001_1_1227, PRDB01000001_1_718, PRDB01000001_1_760, PRDB01000001_1_880, PRDB01000002_1_49, PRDB01000002_1_536, PRDB01000005_1_69, PRDB01000006_1_224, PRDB01000008_1_181, PRDB01000011_1_191, PRDB01000001_1_765, PRDB01000002_1_540, PRDB01000010_1_206, PRDB01000001_1_763, PRDB01000004_1_194, PRDB01000001_1_767, PRDB01000001_1_761, PRDB01000001_1_764